One subsystem of EMBL GEMs Roseomonas cervicalis ATCC 49957, a genome-scale metabolic model of Roseomonas cervicalis ATCC 49957: 4 reactions and 5 genes.
The model file names no subsystems; reactions are grouped by the subsystem or pathway that their identifiers have in BiGG, VMH, KEGG or MetaCyc, so a group may be only a fragment of its pathway.

1. Glycerol-3-phosphate dehydrogenase (FAD), EC 1.1.99.5
   FAD + Glycerol 3-phosphate → Dihydroxyacetone phosphate + FADH2  (cytosol)
   Genes: WP_007005588.1

2. Inositol 2-dehydrogenase, EC 1.1.1.18
   Myo-Inositol + NAD+ → H+ + NADH + 2-Inosose  (cytosol)
   Genes: WP_007001966.1

3. 3-oxoacid CoA-transferase (Succinyl-CoA: acetoacetate), EC 2.8.3.5
   Acetoacetate + Succinyl-CoA → Acetoacetyl-CoA + Succinate  (cytosol)
   Genes: WP_007004704.1 or (WP_007004704.1 and WP_007004705.1)

4. Pyruvate,phosphate dikinase., EC 2.7.9.1
   ATP + Phosphate + Pyruvate → AMP + H+ + Phosphoenolpyruvate + Diphosphate  (cytosol)
   Genes: WP_007003562.1

Genes: WP_007005588.1, WP_007001966.1, WP_007004704.1, WP_007004705.1, WP_007003562.1

Subsystem: Central Metabolism